A KEGG organism pathway
Organism: Spiribacter salinus (Prokaryotes > Bacteria > other Gammaproteobacteria > Spiribacter)
Genes are placed on KEGG's reference pathway by orthology. The organism may not use every step.

## Reaction sequence 1
(1) IMP => Xanthosine 5'-phosphate. IMP + NAD+ + H2O <=> Xanthosine 5'-phosphate + NADH + H+ (R01130, EC 1.1.1.205). Catalysed by IMP dehydrogenase: SPISAL_05455.
(2) Xanthosine 5'-phosphate => GMP. ATP + Xanthosine 5'-phosphate + Ammonia <=> AMP + Diphosphate + GMP (R01230, EC 6.3.5.2). Catalysed by GMP synthase (glutamine-hydrolysing): guaA (SPISAL_05450). Alternatively: ATP + Xanthosine 5'-phosphate + L-Glutamine + H2O <=> AMP + Diphosphate + GMP + L-Glutamate (R01231, EC 6.3.5.2). Catalysed by GMP synthase (glutamine-hydrolysing): guaA.
(3) GMP <=> GDP. ATP + GMP <=> ADP + GDP (R00332, EC 2.7.4.8). Catalysed by guanylate kinase: SPISAL_01445.
(4) GDP <=> GTP. ATP + GDP <=> ADP + GTP (R00330, EC 2.7.4.6). Catalysed by nucleoside-diphosphate kinase: SPISAL_02975.

## Reaction sequence 2
(1) UMP <=> UDP. ATP + UMP <=> ADP + UDP (R00158, EC 2.7.4.22). Catalysed by uridylate kinase: SPISAL_04490.
(2) UDP <=> UTP. ATP + UDP <=> ADP + UTP (R00156, EC 2.7.4.6). Catalysed by nucleoside-diphosphate kinase: SPISAL_02975.
(3) UTP => CTP. ATP + UTP + Ammonia <=> ADP + Orthophosphate + CTP (R00571, EC 6.3.4.2). Catalysed by CTP synthase: pyrG (SPISAL_04410). Alternatively: ATP + UTP + L-Glutamine + H2O <=> ADP + Orthophosphate + CTP + L-Glutamate (R00573, EC 6.3.4.2). Catalysed by CTP synthase: pyrG.
(4) CTP <=> CDP. ATP + CDP <=> ADP + CTP (R00570, EC 2.7.4.6). Catalysed by nucleoside-diphosphate kinase: SPISAL_02975.

## Reaction sequence 3
(1) IMP => N6-(1,2-Dicarboxyethyl)-AMP. GTP + IMP + L-Aspartate <=> GDP + Orthophosphate + N6-(1,2-Dicarboxyethyl)-AMP (R01135, EC 6.3.4.4). Catalysed by adenylosuccinate synthase: SPISAL_02750.
(2) N6-(1,2-Dicarboxyethyl)-AMP => AMP. N6-(1,2-Dicarboxyethyl)-AMP <=> Fumarate + AMP (R01083, EC 4.3.2.2). Catalysed by adenylosuccinate lyase: SPISAL_03940.
(3) AMP <=> ADP. ATP + AMP <=> 2 ADP (R00127, EC 2.7.4.3). Catalysed by adenylate kinase: adk (SPISAL_03010).
(4) ADP <=> ATP. ATP + NDP <=> ADP + Nucleoside triphosphate (R00331, EC 2.7.4.6). Catalysed by nucleoside-diphosphate kinase: SPISAL_02975.

## Reaction sequence 4
(1) ADP => dADP. dADP + Thioredoxin disulfide + H2O <=> Thioredoxin + ADP (R02017, EC 1.17.4.1). Catalysed by ribonucleoside-diphosphate reductase alpha chain: SPISAL_06220.
(2) dADP <=> dATP. ATP + dADP <=> ADP + dATP (R01137, EC 2.7.4.6). Catalysed by nucleoside-diphosphate kinase: SPISAL_02975.
(3) New starting compound: GDP => dGDP. dGDP + Thioredoxin disulfide + H2O <=> GDP + Thioredoxin (R02019, EC 1.17.4.1). Catalysed by ribonucleoside-diphosphate reductase alpha chain: SPISAL_06220.
(4) dGDP <=> dGTP. ATP + dGDP <=> ADP + dGTP (R01857, EC 2.7.4.6). Catalysed by nucleoside-diphosphate kinase: SPISAL_02975.
(5) New starting compound: CDP => dCDP. dCDP + Thioredoxin disulfide + H2O <=> Thioredoxin + CDP (R02024, EC 1.17.4.1). Catalysed by ribonucleoside-diphosphate reductase alpha chain: SPISAL_06220.
(6) dCDP <=> dCTP. ATP + dCDP <=> ADP + dCTP (R02326, EC 2.7.4.6). Catalysed by nucleoside-diphosphate kinase: SPISAL_02975.
(7) New starting compound: UDP <=> dUDP. dUDP + Thioredoxin disulfide + H2O <=> Thioredoxin + UDP (R02018, EC 1.17.4.1). Catalysed by ribonucleoside-diphosphate reductase alpha chain: SPISAL_06220.
(8) dUDP <=> dUTP. ATP + dUDP <=> ADP + dUTP (R02331, EC 2.7.4.6). Catalysed by nucleoside-diphosphate kinase: SPISAL_02975.

## Reaction sequence 5
(1) UDP <=> dUDP. Reaction R02018 (SPISAL_06220), as in step 7 of reaction sequence 4.
(2) dUDP <=> dUTP. Reaction R02331 (SPISAL_02975), as in step 8 of reaction sequence 4.
(3) dUTP => dUMP. dUTP + H2O <=> dUMP + Diphosphate (R02100, EC 3.6.1.23). Catalysed by dUTP diphosphatase: SPISAL_01055.
(4) dUMP => dTMP. dUMP + 5,10-Methylenetetrahydrofolate <=> Dihydrofolate + dTMP (R02101, EC 2.1.1.45). Catalysed by thymidylate synthase: thyA (SPISAL_08205).
(5) dTMP => dTDP. ATP + dTMP <=> ADP + dTDP (R02094, EC 2.7.4.9). Catalysed by dTMP kinase: tmk (SPISAL_04040).
(6) dTDP <=> dTTP. ATP + dTDP <=> ADP + dTTP (R02093, EC 2.7.4.6). Catalysed by nucleoside-diphosphate kinase: SPISAL_02975.

## Reaction sequence 6 (genes listed for only part of it)
(1) AMP => IMP. Reaction R00181. No gene is listed for this step.
(2) IMP => Inosine. IMP + H2O <=> Inosine + Orthophosphate (R01126, EC 3.1.3.5). Catalysed by 5'/3'-nucleotidase: surE (SPISAL_04370).
(3) From the substrate of step 1: AMP => Adenosine. AMP + H2O <=> Adenosine + Orthophosphate (R00183, EC 3.1.3.5). Catalysed by 5'/3'-nucleotidase: surE.
(4) Adenosine => Inosine. Adenosine + H2O <=> Inosine + Ammonia (R01560, EC 3.5.4.4). Catalysed by purine-nucleoside/S-methyl-5'-thioadenosine phosphorylase / adenosine deaminase: SPISAL_01940.
(5) Inosine <=> Hypoxanthine. Inosine + Orthophosphate <=> Hypoxanthine + alpha-D-Ribose 1-phosphate (R01863, EC 2.4.2.1). Catalysed by purine-nucleoside phosphorylase: SPISAL_07305; purine-nucleoside/S-methyl-5'-thioadenosine phosphorylase / adenosine deaminase: SPISAL_01940.
(6) Hypoxanthine => Xanthine. Reaction R01768 or R01769. No gene is listed for this step.
(7) Xanthine => Urate. Reaction R02103 or R02107. No gene is listed for this step.

## Reaction sequence 7 (genes listed for only part of it)
(1) GMP => Guanosine. GMP + H2O <=> Guanosine + Orthophosphate (R01227, EC 3.1.3.5). Catalysed by 5'/3'-nucleotidase: surE.
(2) Guanosine <=> Guanine. Guanosine + Orthophosphate <=> Guanine + alpha-D-Ribose 1-phosphate (R02147, EC 2.4.2.1). Catalysed by purine-nucleoside phosphorylase: SPISAL_07305; purine-nucleoside/S-methyl-5'-thioadenosine phosphorylase / adenosine deaminase: SPISAL_01940.
(3) Guanine => Xanthine. Reaction R01676. No gene is listed for this step.
(4) Xanthine => Urate. Reaction R02103 or R02107. No gene is listed for this step.

## Further reactions
* Adenine <=> AMP. AMP + Diphosphate <=> Adenine + 5-Phospho-alpha-D-ribose 1-diphosphate (R00190, EC 2.4.2.7). Catalysed by adenine phosphoribosyltransferase: SPISAL_08045.
* Hypoxanthine => IMP. IMP + Diphosphate <=> Hypoxanthine + 5-Phospho-alpha-D-ribose 1-diphosphate (R01132, EC 2.4.2.8). Catalysed by hypoxanthine phosphoribosyltransferase: SPISAL_04190.
* dGTP => Deoxyguanosine. dGTP + H2O <=> Deoxyguanosine + Triphosphate (R01856, EC 3.1.5.1). Catalysed by dGTPase: SPISAL_01365.
* dGMP => Deoxyguanosine. dGMP + H2O <=> Deoxyguanosine + Orthophosphate (R01968, EC 3.1.3.5). Catalysed by 5'/3'-nucleotidase: surE.
* Deoxyguanosine <=> Guanine. Deoxyguanosine + Orthophosphate <=> Guanine + 2-Deoxy-D-ribose 1-phosphate (R01969, EC 2.4.2.1). Catalysed by purine-nucleoside phosphorylase: SPISAL_07305.
* Guanine => GMP. GMP + Diphosphate <=> Guanine + 5-Phospho-alpha-D-ribose 1-diphosphate (R01229, EC 2.4.2.8). Catalysed by hypoxanthine phosphoribosyltransferase: SPISAL_04190.
* dGMP <=> dGDP. ATP + dGMP <=> ADP + dGDP (R02090, EC 2.7.4.8). Catalysed by guanylate kinase: SPISAL_01445.
* Uracil => UMP. UMP + Diphosphate <=> Uracil + 5-Phospho-alpha-D-ribose 1-diphosphate (R00966, EC 2.4.2.9). Catalysed by pyrimidine operon attenuation protein / uracil phosphoribosyltransferase: SPISAL_01630.
* UMP => Uridine. UMP + H2O <=> Uridine + Orthophosphate (R00963, EC 3.1.3.5). Catalysed by 5'/3'-nucleotidase: surE.
* CMP => Cytidine. CMP + H2O <=> Cytidine + Orthophosphate (R00511, EC 3.1.3.5). Catalysed by 5'/3'-nucleotidase: surE.
* CMP <=> CDP. ATP + CMP <=> ADP + CDP (R00512, EC 2.7.4.25). Catalysed by CMP/dCMP kinase: SPISAL_03380.
* dUMP => dUDP. ATP + dUMP <=> ADP + dUDP (R02098, EC 2.7.4.9). Catalysed by dTMP kinase: tmk.
* dUMP => Deoxyuridine. dUMP + H2O <=> Deoxyuridine + Orthophosphate (R02102, EC 3.1.3.5). Catalysed by 5'/3'-nucleotidase: surE.
* dCMP => Deoxycytidine. dCMP + H2O <=> Deoxycytidine + Orthophosphate (R01664, EC 3.1.3.5). Catalysed by 5'/3'-nucleotidase: surE.
* dCMP <=> dCDP. ATP + dCMP <=> ADP + dCDP (R01665, EC 2.7.4.25). Catalysed by CMP/dCMP kinase: SPISAL_03380.
* dCTP => dUTP. dCTP + H2O <=> dUTP + Ammonia (R02325, EC 3.5.4.13). Catalysed by dCTP deaminase: dcd (SPISAL_02515).
* dTMP => Thymidine. dTMP + H2O <=> Thymidine + Orthophosphate (R01569, EC 3.1.3.5). Catalysed by 5'/3'-nucleotidase: surE.
* dTTP => dTMP. dTTP + H2O <=> dTMP + Diphosphate (R11323, EC 3.6.1.9, 3.6.1.-). Catalysed by nucleoside triphosphate diphosphatase: mazG (SPISAL_04220); nucleoside triphosphate pyrophosphatase: SPISAL_07225.
* Adenosine <=> Adenine. Adenosine + Orthophosphate <=> Adenine + alpha-D-Ribose 1-phosphate (R01561, EC 2.4.2.1). Catalysed by purine-nucleoside phosphorylase: SPISAL_07305; purine-nucleoside/S-methyl-5'-thioadenosine phosphorylase / adenosine deaminase: SPISAL_01940.
* Xanthine => Xanthosine 5'-phosphate. Xanthosine 5'-phosphate + Diphosphate <=> Xanthine + 5-Phospho-alpha-D-ribose 1-diphosphate (R02142, EC 2.4.2.8). Catalysed by hypoxanthine phosphoribosyltransferase: SPISAL_04190.
* Xanthosine 5'-phosphate => Xanthosine. Xanthosine 5'-phosphate + H2O <=> Xanthosine + Orthophosphate (R02719, EC 3.1.3.5). Catalysed by 5'/3'-nucleotidase: surE.
* Xanthosine <=> Xanthine. Xanthosine + Orthophosphate <=> Xanthine + alpha-D-Ribose 1-phosphate (R02297, EC 2.4.2.1). Catalysed by purine-nucleoside phosphorylase: SPISAL_07305.
* ATP => AMP. ATP + H2O <=> AMP + Diphosphate (R00087, EC 3.6.1.9). Catalysed by nucleoside triphosphate diphosphatase: mazG.
* GTP => GMP. GTP + H2O <=> GMP + Diphosphate (R00426, EC 3.6.1.9). Catalysed by nucleoside triphosphate diphosphatase: mazG.
* UTP => UMP. UTP + H2O <=> UMP + Diphosphate (R00662, EC 3.6.1.9, 3.6.1.-). Catalysed by nucleoside triphosphate diphosphatase: mazG; nucleoside triphosphate pyrophosphatase: SPISAL_07225.
* CTP => CMP. CTP + H2O <=> CMP + Diphosphate (R00515, EC 3.6.1.9, 3.6.1.-). Catalysed by nucleoside triphosphate diphosphatase: mazG; nucleoside triphosphate pyrophosphatase: SPISAL_07225.
* XTP => Xanthosine 5'-phosphate. XTP + H2O <=> Xanthosine 5'-phosphate + Diphosphate (R02720, EC 3.6.1.66). Catalysed by XTP/dITP diphosphohydrolase: SPISAL_01435.
* dIDP <=> dITP. ATP + dIDP <=> ADP + dITP (R03530, EC 2.7.4.6). Catalysed by nucleoside-diphosphate kinase: SPISAL_02975.
* dITP => 2'-Deoxyinosine 5'-phosphate. dITP + H2O <=> 2'-Deoxyinosine 5'-phosphate + Diphosphate (R03531, EC 3.6.1.66). Catalysed by XTP/dITP diphosphohydrolase: SPISAL_01435.
* 2'-Deoxyinosine 5'-phosphate => Deoxyinosine. 2'-Deoxyinosine 5'-phosphate + H2O <=> Deoxyinosine + Orthophosphate (R12958, EC 3.1.3.5). Catalysed by 5'/3'-nucleotidase: surE.
* Deoxyinosine <=> Hypoxanthine. Deoxyinosine + Orthophosphate <=> Hypoxanthine + 2-Deoxy-D-ribose 1-phosphate (R02748, EC 2.4.2.1). Catalysed by purine-nucleoside phosphorylase: SPISAL_07305.
* IDP <=> ITP. ATP + IDP <=> ADP + ITP (R00722, EC 2.7.4.6). Catalysed by nucleoside-diphosphate kinase: SPISAL_02975.
* dAMP <=> dADP. ATP + dAMP <=> ADP + dADP (R01547, EC 2.7.4.3). Catalysed by adenylate kinase: adk.
* dAMP => Deoxyadenosine. dAMP + H2O <=> Deoxyadenosine + Orthophosphate (R02088, EC 3.1.3.5). Catalysed by 5'/3'-nucleotidase: surE.
* Deoxyadenosine <=> Adenine. Deoxyadenosine + Orthophosphate <=> Adenine + 2-Deoxy-D-ribose 1-phosphate (R02557, EC 2.4.2.1). Catalysed by purine-nucleoside phosphorylase: SPISAL_07305.

This pathway is Nucleotide metabolism - Spiribacter salinus.
KEGG pathway ssal01232
Class: Pathway map

## Modules complete in this genome
* Adenine ribonucleotide biosynthesis, IMP => ADP,ATP (M00049)
* Guanine ribonucleotide biosynthesis, IMP => GDP,GTP (M00050)
* Pyrimidine ribonucleotide biosynthesis, UMP => UDP/UTP,CDP/CTP (M00052)
